BiGGr 562_64249: Transport, Inner Membrane (part 2 of 2)
Organism: Escherichia coli (genome 562.64249)
301 reactions and 278 genes.
The model file names no subsystems; reactions are grouped by the subsystem or pathway that their identifiers have in BiGG, VMH, KEGG or MetaCyc, so a group may be only a fragment of its pathway.

160. isethionate transport via ABC system (periplasm)
   ATP(4-) [cytosol] + water [cytosol] + isethionate [periplasm] → ADP(3-) [cytosol] + hydron [cytosol] + isethionate [cytosol] + hydrogenphosphate [cytosol]
   Genes: (PAGKAEPF_04328 and PAGKAEPF_04329 and PAGKAEPF_04330) or (PAGKAEPF_00444 and PAGKAEPF_00445 and PAGKAEPF_00447)

161. Na+/myo-inositol symporter (periplasm)
   myo-inositol [periplasm] + sodium(1+) [periplasm] → myo-inositol [cytosol] + sodium(1+) [cytosol]
   Genes: PAGKAEPF_03230

162. L-methionine R-oxide transport via ABC system (periplasm)
   ATP(4-) [cytosol] + water [cytosol] + L-methionine (R)-S-oxide [periplasm] → ADP(3-) [cytosol] + hydron [cytosol] + L-methionine (R)-S-oxide [cytosol] + hydrogenphosphate [cytosol]

163. methanesulfonate transport via ABC system (periplasm)
   ATP(4-) [cytosol] + water [cytosol] + methanesulfonate [periplasm] → ADP(3-) [cytosol] + hydron [cytosol] + methanesulfonate [cytosol] + hydrogenphosphate [cytosol]
   Genes: PAGKAEPF_00444 and PAGKAEPF_00447 and PAGKAEPF_00445

164. maltose transport via ABC system (periplasm), EC 3.6.3.19
   ATP(4-) [cytosol] + water [cytosol] + maltose [periplasm] → ADP(3-) [cytosol] + hydron [cytosol] + maltose [cytosol] + hydrogenphosphate [cytosol]
   Genes: PAGKAEPF_03609 and PAGKAEPF_03612 and PAGKAEPF_03608 and PAGKAEPF_03610

165. Mannose-6-phosphate transport via phosphate antiport (periplasm)
   alpha-D-mannose 6-phosphate(2-) [periplasm] + 2 hydrogenphosphate [cytosol] → alpha-D-mannose 6-phosphate(2-) [cytosol] + 2 hydrogenphosphate [periplasm]
   Genes: PAGKAEPF_03217

166. 2-O-alpha-mannosyl-D-glycerate transport via PEP:Pyr PTS (periplasm)
   2-(alpha-D-mannosyl)-D-glycerate [periplasm] + phosphonatoenolpyruvate [cytosol] → 2-O-(6-phospho-alpha-D-mannosyl)-D-glycerate [cytosol] + pyruvate [cytosol]
   Genes: PAGKAEPF_01954 and PAGKAEPF_04660 and PAGKAEPF_01955

167. Cobinamide transport via ABC system (uptake, periplasm), EC 3.6.3.33
   ATP(4-) [cytosol] + cobinamide [periplasm] + water [cytosol] → ADP(3-) [cytosol] + cobinamide [cytosol] + hydron [cytosol] + hydrogenphosphate [cytosol]
   Genes: PAGKAEPF_01174 and PAGKAEPF_04114 and PAGKAEPF_01172

168. mannitol transport via PEP:Pyr PTS (periplasm)
   D-mannitol [periplasm] + phosphonatoenolpyruvate [cytosol] → D-mannitol 1-phosphate(2-) [cytosol] + pyruvate [cytosol]
   Genes: (PAGKAEPF_01954 and PAGKAEPF_03149 and PAGKAEPF_01955) or (PAGKAEPF_01954 and PAGKAEPF_02443 and PAGKAEPF_02442 and PAGKAEPF_01955) or (PAGKAEPF_01954 and PAGKAEPF_02207 and PAGKAEPF_02204 and PAGKAEPF_02206 and PAGKAEPF_01955)

169. NMN permease (periplasm)
   NMN(-) [periplasm] → NMN(-) [cytosol]
   Genes: PAGKAEPF_04681

170. Pantothenate sodium symporter (periplasm)
   sodium(1+) [periplasm] + (R)-pantothenate [periplasm] → sodium(1+) [cytosol] + (R)-pantothenate [cytosol]
   Genes: PAGKAEPF_02772

171. L-proline transport via ABC system (periplasm)
   ATP(4-) [cytosol] + water [cytosol] + L-proline [periplasm] → ADP(3-) [cytosol] + hydron [cytosol] + hydrogenphosphate [cytosol] + L-proline [cytosol]
   Genes: PAGKAEPF_02179 and PAGKAEPF_02180 and PAGKAEPF_02181

172. Na+/Proline-L symporter (periplasm)
   sodium(1+) [periplasm] + L-proline [periplasm] → sodium(1+) [cytosol] + L-proline [cytosol]
   Genes: PAGKAEPF_00526

173. putrescine transport via ABC system (periplasm), EC 3.6.3.31
   ATP(4-) [cytosol] + water [cytosol] + 1,4-butanediammonium [periplasm] → ADP(3-) [cytosol] + hydron [cytosol] + hydrogenphosphate [cytosol] + 1,4-butanediammonium [cytosol]
   Genes: (PAGKAEPF_04786 and PAGKAEPF_04787 and PAGKAEPF_04789 and PAGKAEPF_04788) or (PAGKAEPF_00899 and PAGKAEPF_00901 and PAGKAEPF_00900 and PAGKAEPF_00902) or (PAGKAEPF_00632 and PAGKAEPF_00633 and PAGKAEPF_00631 and PAGKAEPF_00630)

174. Adenosylcobalamin transport via ABC system (periplasm)
   cobamamide [periplasm] + ATP(4-) [cytosol] + water [cytosol] → cobamamide [cytosol] + ADP(3-) [cytosol] + hydron [cytosol] + hydrogenphosphate [cytosol]
   Genes: PAGKAEPF_01172 and PAGKAEPF_04114 and PAGKAEPF_01174

175. L-carnitine transport via ABC system (periplasm)
   ATP(4-) [cytosol] + (R)-carnitine [periplasm] + water [cytosol] → ADP(3-) [cytosol] + (R)-carnitine [cytosol] + hydron [cytosol] + hydrogenphosphate [cytosol]
   Genes: PAGKAEPF_02181 and PAGKAEPF_02179 and PAGKAEPF_02180

176. crotonobetaine transport via ABC system (periplasm)
   ATP(4-) [cytosol] + (E)-4-(trimethylammonio)but-2-enoate [periplasm] + water [cytosol] → ADP(3-) [cytosol] + (E)-4-(trimethylammonio)but-2-enoate [cytosol] + hydron [cytosol] + hydrogenphosphate [cytosol]
   Genes: PAGKAEPF_02180 and PAGKAEPF_02179 and PAGKAEPF_02181

177. D-ribose transport via ABC system (periplasm), EC 3.6.3.17
   ATP(4-) [cytosol] + water [cytosol] + D-ribofuranose [periplasm] → ADP(3-) [cytosol] + hydron [cytosol] + hydrogenphosphate [cytosol] + D-ribofuranose [cytosol]
   Genes: (PAGKAEPF_03818 and PAGKAEPF_03816 and PAGKAEPF_03817 and PAGKAEPF_03819) or (PAGKAEPF_03300 and PAGKAEPF_03301 and PAGKAEPF_03299 and PAGKAEPF_03298) or (PAGKAEPF_03670 and PAGKAEPF_03668 and PAGKAEPF_03669)

178. Glycerol-3-phosphate : phosphate antiporter (periplasm)
   sn-glycerol 3-phosphate(2-) [periplasm] + hydrogenphosphate [cytosol] → sn-glycerol 3-phosphate(2-) [cytosol] + hydrogenphosphate [periplasm]
   Genes: PAGKAEPF_01733

179. glycolate transport via sodium symport (periplasm)
   glycolate [periplasm] + sodium(1+) [periplasm] → glycolate [cytosol] + sodium(1+) [cytosol]
   Genes: PAGKAEPF_03647

180. glycerol transport via channel (periplasm)
   glycerol [cytosol] ⇌ glycerol [periplasm]
   Genes: PAGKAEPF_03477

181. H2O transport via diffusion (periplasm)
   water [periplasm] ⇌ water [cytosol]
   Genes: PAGKAEPF_04807

182. L-glutamine transport via ABC system (periplasm), EC 3.6.3.21
   ATP(4-) [cytosol] + L-glutamine [periplasm] + water [cytosol] → ADP(3-) [cytosol] + L-glutamine [cytosol] + hydron [cytosol] + hydrogenphosphate [cytosol]
   Genes: PAGKAEPF_04741 and PAGKAEPF_04739 and PAGKAEPF_04740

183. L-glutamate transport via ABC system (periplasm), EC 3.6.3.21
   ATP(4-) [cytosol] + L-glutamate(1-) [periplasm] + water [cytosol] → ADP(3-) [cytosol] + L-glutamate(1-) [cytosol] + hydron [cytosol] + hydrogenphosphate [cytosol]
   Genes: PAGKAEPF_04585 and PAGKAEPF_04587 and PAGKAEPF_04586 and PAGKAEPF_04584

184. L-histidine transport via ABC system (periplasm), EC 3.6.3.21
   ATP(4-) [cytosol] + water [cytosol] + L-histidine zwitterion [periplasm] → ADP(3-) [cytosol] + hydron [cytosol] + L-histidine zwitterion [cytosol] + hydrogenphosphate [cytosol]
   Genes: PAGKAEPF_01805 and PAGKAEPF_01804 and PAGKAEPF_01806 and PAGKAEPF_01807

185. Na+/glutamate symport (periplasm)
   L-glutamate(1-) [periplasm] + sodium(1+) [periplasm] → L-glutamate(1-) [cytosol] + sodium(1+) [cytosol]
   Genes: PAGKAEPF_03203

186. Glyceraldehyde facilitated diffusion (periplasm)
   D-glyceraldehyde [periplasm] ⇌ D-glyceraldehyde [cytosol]
   Genes: PAGKAEPF_03477

187. D-glucose transport via PEP:Pyr PTS (periplasm)
   D-glucopyranose [periplasm] + phosphonatoenolpyruvate [cytosol] → D-glucopyranose 6-phosphate(2-) [cytosol] + pyruvate [cytosol]
   Genes: (PAGKAEPF_01080 and PAGKAEPF_01954 and PAGKAEPF_01956 and PAGKAEPF_01955) or (PAGKAEPF_00608 and PAGKAEPF_01955 and PAGKAEPF_01954 and PAGKAEPF_01956) or (PAGKAEPF_01296 and PAGKAEPF_01954 and PAGKAEPF_01295 and PAGKAEPF_01294 and PAGKAEPF_01955)

188. Urea transport via facilitate diffusion (periplasm)
   carbamimidic acid [periplasm] ⇌ carbamimidic acid [cytosol]
   Genes: PAGKAEPF_03477

189. sn-Glycerol 3-phosphate transport via ABC system (periplasm), EC 3.6.3.20
   ATP(4-) [cytosol] + sn-glycerol 3-phosphate(2-) [periplasm] + water [cytosol] → ADP(3-) [cytosol] + sn-glycerol 3-phosphate(2-) [cytosol] + hydron [cytosol] + hydrogenphosphate [cytosol]
   Genes: PAGKAEPF_02965 and PAGKAEPF_02964 and PAGKAEPF_02966 and PAGKAEPF_02963

190. D-galactose transport via ABC system (periplasm), EC 3.6.3.17
   ATP(4-) [cytosol] + alpha-D-galactose [periplasm] + water [cytosol] → ADP(3-) [cytosol] + alpha-D-galactose [cytosol] + hydron [cytosol] + hydrogenphosphate [cytosol]
   Genes: (PAGKAEPF_01640 and PAGKAEPF_01641 and PAGKAEPF_01642) or (PAGKAEPF_03816 and PAGKAEPF_03818 and PAGKAEPF_03817 and PAGKAEPF_03819)

191. arsenite efflux via ATP hydrolysis (periplasm), EC 3.6.3.16
   arsenite(3-) [cytosol] + ATP(4-) [cytosol] + water [cytosol] → ADP(3-) [cytosol] + arsenite(3-) [periplasm] + hydron [cytosol] + hydrogenphosphate [cytosol]
   Genes: PAGKAEPF_03045

192. cellobiose transport via PEP:Pyr PTS
   cellobiose [extracellular space] + phosphonatoenolpyruvate [cytosol] → 6-phosphonato-beta-D-glucosyl-(1->4)-D-glucose(2-) [cytosol] + pyruvate [cytosol]
   Genes: (PAGKAEPF_02218 and PAGKAEPF_01955 and PAGKAEPF_01954) or (PAGKAEPF_01955 and PAGKAEPF_01213 and PAGKAEPF_01212 and PAGKAEPF_01211 and PAGKAEPF_01954)

193. D-mannose transport via PEP:Pyr PTS (periplasm)
   D-mannopyranose [periplasm] + phosphonatoenolpyruvate [cytosol] → alpha-D-mannose 6-phosphate(2-) [cytosol] + pyruvate [cytosol]
   Genes: PAGKAEPF_01296 and PAGKAEPF_01295 and PAGKAEPF_01294 and PAGKAEPF_01955 and PAGKAEPF_01954

194. maltose transport via PEP:Pyr PTS (periplasm)
   maltose [periplasm] + phosphonatoenolpyruvate [cytosol] → alpha-maltose 6'-phosphate(2-) [cytosol] + pyruvate [cytosol]
   Genes: PAGKAEPF_01080 and PAGKAEPF_01956 and PAGKAEPF_01954 and PAGKAEPF_01955

195. D-cysteine uptake via ABC system (periplasm)
   ATP(4-) [cytosol] + D-cysteine zwitterion [periplasm] + water [cytosol] → ADP(3-) [cytosol] + D-cysteine zwitterion [cytosol] + hydron [cytosol] + hydrogenphosphate [cytosol]

196. D-glucose transport via ABC system (periplasm), EC 3.6.3.17
   ATP(4-) [cytosol] + D-glucopyranose [periplasm] + water [cytosol] → ADP(3-) [cytosol] + D-glucopyranose [cytosol] + hydron [cytosol] + hydrogenphosphate [cytosol]
   Genes: PAGKAEPF_01641 and PAGKAEPF_01640 and PAGKAEPF_01642

197. O-Acetyl-L-serine export via facilitated transport
   O-acetyl-L-serine [cytosol] → O-acetyl-L-serine [periplasm]
   Genes: PAGKAEPF_02111 or PAGKAEPF_00993

198. sn-glycerol-3-phosphoglycerol transport via ABC system (periplasm)
   ATP(4-) [cytosol] + sn-glycero-3-phosphoglycerol(1-) [periplasm] + water [cytosol] → ADP(3-) [cytosol] + sn-glycero-3-phosphoglycerol(1-) [cytosol] + hydron [cytosol] + hydrogenphosphate [cytosol]
   Genes: PAGKAEPF_02963 and PAGKAEPF_02964 and PAGKAEPF_02966 and PAGKAEPF_02965

199. sn-glycerol-3-phosphoethanolamine transport via ABC system (periplasm)
   ATP(4-) [cytosol] + 1-(sn-glycero-3-O-phosphonato)-1D-myo-inositol [periplasm] + water [cytosol] → ADP(3-) [cytosol] + 1-(sn-glycero-3-O-phosphonato)-1D-myo-inositol [cytosol] + hydron [cytosol] + hydrogenphosphate [cytosol]
   Genes: PAGKAEPF_02963 and PAGKAEPF_02964 and PAGKAEPF_02966 and PAGKAEPF_02965

200. sn-glycerol-3-phosphoserine transport via ABC system (periplasm)
   ATP(4-) [cytosol] + sn-glycero-3-phosphoserine(1-) [periplasm] + water [cytosol] → ADP(3-) [cytosol] + sn-glycero-3-phosphoserine(1-) [cytosol] + hydron [cytosol] + hydrogenphosphate [cytosol]
   Genes: PAGKAEPF_02963 and PAGKAEPF_02964 and PAGKAEPF_02966 and PAGKAEPF_02965

201. phosphatidate transport via ABC system (n-C16:0, periplasm)
   ATP(4-) [cytosol] + water [cytosol] + 1,2-dihexadecanoyl-sn-glycerol-3-phosphate(2-) [cytosol] → ADP(3-) [cytosol] + hydron [cytosol] + 1,2-dihexadecanoyl-sn-glycerol-3-phosphate(2-) [periplasm] + hydrogenphosphate [cytosol]
   Genes: PAGKAEPF_00425

202. D-alanyl-D-alanine (DalaDala) transport via ABC system (periplasm)
   D-alanyl-D-alanine zwitterion [periplasm] + ATP(4-) [cytosol] + water [cytosol] → ADP(3-) [cytosol] + D-alanyl-D-alanine zwitterion [cytosol] + hydron [cytosol] + hydrogenphosphate [cytosol]
   Genes: (PAGKAEPF_03090 and PAGKAEPF_03088 and PAGKAEPF_03089 and PAGKAEPF_03086 and PAGKAEPF_03087) or (PAGKAEPF_00944 and PAGKAEPF_00943 and PAGKAEPF_00940 and PAGKAEPF_00942 and PAGKAEPF_00941)

203. sn-glycerol-3-phosphoethanolamine transport via ABC system (periplasm)
   ATP(4-) [cytosol] + glycerophosphatidylethanolamine [periplasm] + water [cytosol] → ADP(3-) [cytosol] + glycerophosphatidylethanolamine [cytosol] + hydron [cytosol] + hydrogenphosphate [cytosol]
   Genes: PAGKAEPF_02963 and PAGKAEPF_02964 and PAGKAEPF_02966 and PAGKAEPF_02965

204. sn-glycerol-3-phosphocholine transport via ABC system (periplasm)
   ATP(4-) [cytosol] + choline alfoscerate [periplasm] + water [cytosol] → ADP(3-) [cytosol] + choline alfoscerate [cytosol] + hydron [cytosol] + hydrogenphosphate [cytosol]
   Genes: PAGKAEPF_02963 and PAGKAEPF_02964 and PAGKAEPF_02966 and PAGKAEPF_02965

205. 1,2 diacylglycerol transport via flipping (periplasm to cytoplasm, n-C14:1)
   1,2-di-(7Z-tetradecenoyl)-sn-glycerol [periplasm] → 1,2-di-(7Z-tetradecenoyl)-sn-glycerol [cytosol]

206. L-Prolinylglycine (Pro-Gly) transport via ABC system (periplasm)
   ATP(4-) [cytosol] + water [cytosol] + L-prolinylglycine zwitterion [periplasm] → ADP(3-) [cytosol] + hydron [cytosol] + hydrogenphosphate [cytosol] + L-prolinylglycine zwitterion [cytosol]
   Genes: PAGKAEPF_03090 and PAGKAEPF_03088 and PAGKAEPF_03086 and PAGKAEPF_03087 and PAGKAEPF_03089

207. Fructose transport via PEP:Pyr PTS (f6p generating) (periplasm)
   beta-D-fructofuranose [periplasm] + phosphonatoenolpyruvate [cytosol] → beta-D-fructofuranose 6-phosphate(2-) [cytosol] + pyruvate [cytosol]
   Genes: PAGKAEPF_01295 and PAGKAEPF_01294 and PAGKAEPF_01955 and PAGKAEPF_01296 and PAGKAEPF_01954

208. Glucose-6-phosphate transport via phosphate antiport (periplasm)
   D-glucopyranose 6-phosphate(2-) [periplasm] + 2 hydrogenphosphate [cytosol] → D-glucopyranose 6-phosphate(2-) [cytosol] + 2 hydrogenphosphate [periplasm]
   Genes: PAGKAEPF_03217

209. (S)-Propane-1,2-diol facilitated transport (periplasm)
   (S)-propane-1,2-diol [periplasm] ⇌ (S)-propane-1,2-diol [cytosol]

210. D-glucosamine transport via PEP:Pyr PTS (periplasm)
   2-ammonio-2-deoxy-D-glucopyranose [periplasm] + phosphonatoenolpyruvate [cytosol] → alpha-D-glucosamine 6-phosphate(1-) [cytosol] + pyruvate [cytosol]
   Genes: PAGKAEPF_01954 and PAGKAEPF_01955 and PAGKAEPF_01296 and PAGKAEPF_01294 and PAGKAEPF_01295

211. (R)-Propane-1,2-diol facilitated transport (periplasm)
   (R)-propane-1,2-diol [periplasm] ⇌ (R)-propane-1,2-diol [cytosol]

212. KDO(2)-lipid IV A transport via ABC system (periplasm)
   ATP(4-) [cytosol] + water [cytosol] + (KDO)2-lipid IVA(6-) [cytosol] → ADP(3-) [cytosol] + hydron [cytosol] + (KDO)2-lipid IVA(6-) [periplasm] + hydrogenphosphate [cytosol]
   Genes: PAGKAEPF_00425

213. Fructose-6-phosphate transport via phosphate antiport (periplasm)
   beta-D-fructofuranose 6-phosphate(2-) [periplasm] + 2 hydrogenphosphate [cytosol] → beta-D-fructofuranose 6-phosphate(2-) [cytosol] + 2 hydrogenphosphate [periplasm]
   Genes: PAGKAEPF_03217

214. propanal transport via channel (periplasm)
   propanal [cytosol] ⇌ propanal [periplasm]

215. D-Glucosamine 6-phosphate transport via phosphate antiport (periplasm)
   alpha-D-glucosamine 6-phosphate(1-) [periplasm] + 2 hydrogenphosphate [cytosol] → alpha-D-glucosamine 6-phosphate(1-) [cytosol] + 2 hydrogenphosphate [periplasm]
   Genes: PAGKAEPF_03217

216. phosphatidylethanolamine transport via ABC system (n-C16:0, periplasm)
   ATP(4-) [cytosol] + water [cytosol] + 1,2-dihexadecanoyl-sn-glycero-3-phosphoethanolamine zwitterion [cytosol] → ADP(3-) [cytosol] + hydron [cytosol] + 1,2-dihexadecanoyl-sn-glycero-3-phosphoethanolamine zwitterion [periplasm] + hydrogenphosphate [cytosol]
   Genes: PAGKAEPF_00425

217. 1,2 diacylglycerol transport via flipping (periplasm to cytoplasm, n-C14:0)
   1,2 ditetradecanoylglycerol [periplasm] → 1,2 ditetradecanoylglycerol [cytosol]

218. 1,2 diacylglycerol transport via flipping (periplasm to cytoplasm, n-C16:0)
   1,2-dipalmitoyl-sn-glycerol [periplasm] → 1,2-dipalmitoyl-sn-glycerol [cytosol]

219. 1,2 diacylglycerol transport via flipping (periplasm to cytoplasm, n-C18:0)
   1,2-dioctadecanoyl-sn-glycerol [periplasm] → 1,2-dioctadecanoyl-sn-glycerol [cytosol]

220. phosphatidate transport via ABC system (n-C14:0, periplasm)
   ATP(4-) [cytosol] + water [cytosol] + 1,2-dimyrsitoylphosphatidate(2-) [cytosol] → ADP(3-) [cytosol] + hydron [cytosol] + 1,2-dimyrsitoylphosphatidate(2-) [periplasm] + hydrogenphosphate [cytosol]
   Genes: PAGKAEPF_00425

221. 1,2 diacylglycerol transport via flipping (periplasm to cytoplasm, n-C12:0)
   1,2-dilauroyl-sn-glycerol [periplasm] → 1,2-dilauroyl-sn-glycerol [cytosol]

222. 2-Acyl-sn-glycero-3-phosphoethanolamine (n-C14:0) transporter via facilitated diffusion (periplasm)
   PE(0:0/14:0) [periplasm] → PE(0:0/14:0) [cytosol]
   Genes: PAGKAEPF_02335

223. 2-Acyl-sn-glycero-3-phosphoethanolamine (n-C16:0) transporter via facilitated diffusion (periplasm)
   2-hexadecanoyl-sn-glycero-3-phosphoethanolamine zwitterion [periplasm] → 2-hexadecanoyl-sn-glycero-3-phosphoethanolamine zwitterion [cytosol]
   Genes: PAGKAEPF_02335

224. 2-Acyl-sn-glycero-3-phosphoethanolamine (n-C18:0) transporter via facilitated diffusion (periplasm)
   2-octadecanoyl-sn-glycero-3-phosphoethanolamine [periplasm] → 2-octadecanoyl-sn-glycero-3-phosphoethanolamine [cytosol]
   Genes: PAGKAEPF_02335

225. phosphatidylethanolamine transport via ABC system (n-C18:0, periplasm)
   ATP(4-) [cytosol] + water [cytosol] + 1,2-distearoylphosphatidylethanolamine zwitterion [cytosol] → ADP(3-) [cytosol] + hydron [cytosol] + 1,2-distearoylphosphatidylethanolamine zwitterion [periplasm] + hydrogenphosphate [cytosol]
   Genes: PAGKAEPF_00425

226. L-Cysteinylglycine (Cys-Gly) transport via ABC system (periplasm)
   ATP(4-) [cytosol] + L-cysteinylglycine zwitterion [periplasm] + water [cytosol] → ADP(3-) [cytosol] + L-cysteinylglycine zwitterion [cytosol] + hydron [cytosol] + hydrogenphosphate [cytosol]
   Genes: PAGKAEPF_03090 and PAGKAEPF_03088 and PAGKAEPF_03089 and PAGKAEPF_03086 and PAGKAEPF_03087

227. 1,2 diacylglycerol transport via flipping (periplasm to cytoplasm, n-C16:1)
   1,2-di-palmitoleoyl-2-sn-glycerol [periplasm] → 1,2-di-palmitoleoyl-2-sn-glycerol [cytosol]

228. 1,2 diacylglycerol transport via flipping (periplasm to cytoplasm, n-C18:1)
   1,2-di-[(11Z)-octadecenoyl]glycerol [periplasm] → 1,2-di-[(11Z)-octadecenoyl]glycerol [cytosol]

229. Na+/Propionate symporter (periplasm)
   sodium(1+) [periplasm] + propionate [periplasm] → sodium(1+) [cytosol] + propionate [cytosol]
   Genes: PAGKAEPF_00526

230. D-xylonate reversible tranposrt (periplasm)
   D-xylonate [periplasm] ⇌ D-xylonate [cytosol]

231. 2-Deoxy-D-glucose transport via PEP:Pyr PTS (periplasm)
   2-deoxy-D-glucopyranose [periplasm] + phosphonatoenolpyruvate [cytosol] → 2-deoxy-D-glucopyranose 6-phosphate(2-) [cytosol] + pyruvate [cytosol]
   Genes: PAGKAEPF_01954 and PAGKAEPF_01294 and PAGKAEPF_01296 and PAGKAEPF_01955 and PAGKAEPF_01295

232. arbutin transport via PEP:Pyr PTS (periplasm)
   hydroquinone O-beta-D-glucopyranoside [periplasm] + phosphonatoenolpyruvate [cytosol] → arbutin 6-phosphate(2-) [cytosol] + pyruvate [cytosol]
   Genes: (PAGKAEPF_03272 and PAGKAEPF_01955 and PAGKAEPF_01954) or (PAGKAEPF_02218 and PAGKAEPF_01955 and PAGKAEPF_01954)

233. pyridoxal import
   pyridoxal [periplasm] → pyridoxal [cytosol]

234. Na+/ 2,3-Dioxo-L-gulonate symport (periplasm)
   2,3-diketogulonate [periplasm] + sodium(1+) [periplasm] → 2,3-diketogulonate [cytosol] + sodium(1+) [cytosol]
   Genes: PAGKAEPF_03125 and PAGKAEPF_03127 and PAGKAEPF_03126

235. pyridoxine import
   pyridoxine [periplasm] → pyridoxine [cytosol]

236. pyridoxamine import
   pyridoxaminium(1+) [periplasm] → pyridoxaminium(1+) [cytosol]

237. chitobiose transport via PEP:Pyr PTS (periplasm)
   N,N'-diacetylchitobiose [periplasm] + phosphonatoenolpyruvate [cytosol] → diacetylchitobiose-6'-phosphate(2-) [cytosol] + pyruvate [cytosol]
   Genes: PAGKAEPF_01213 and PAGKAEPF_01212 and PAGKAEPF_01211 and PAGKAEPF_01954 and PAGKAEPF_01955

238. F- efflux transport
   fluoride [cytosol] → fluoride [periplasm]
   Genes: PAGKAEPF_04556

239. 2,3-dihydroxypropane 1-sulfonate transporter
   3-sulfopropanediol(1-) [cytosol] → 3-sulfopropanediol(1-) [periplasm]
   Genes: PAGKAEPF_03424

240. sulfoquinovose transporter
   6-sulfo-alpha-D-quinovose(1-) [periplasm] → 6-sulfo-alpha-D-quinovose(1-) [cytosol]
   Genes: PAGKAEPF_03423

241. Quinate transport (periplasm)
   (-)-quinic acid [periplasm] ⇌ (-)-quinic acid [cytosol]

242. sn-Glycerol 2-phosphate transport via ABC system (periplasm)
   ATP(4-) [cytosol] + glycerol 2-phosphate(2-) [periplasm] + water [cytosol] → ADP(3-) [cytosol] + glycerol 2-phosphate(2-) [cytosol] + hydron [cytosol] + hydrogenphosphate [cytosol]
   Genes: PAGKAEPF_02963 and PAGKAEPF_02966 and PAGKAEPF_02964 and PAGKAEPF_02965

243. cystine efflux transport
   L-cystine [cytosol] → L-cystine [periplasm]
   Genes: PAGKAEPF_03493

244. pseudouridine transport via permease
   pseudouridine [periplasm] → pseudouridine [cytosol]
   Genes: PAGKAEPF_01656

245. Methane Transport(periplasm)
   methane [cytosol] → methane [periplasm]

246. copper transport out via permease (no H+)
   copper(1+) [cytosol] → copper(1+) [periplasm]
   Genes: PAGKAEPF_02805 or PAGKAEPF_04423 or PAGKAEPF_00822 or PAGKAEPF_04504 or PAGKAEPF_03745 or PAGKAEPF_02434 or PAGKAEPF_04738

247. CO2 transporter via diffusion (periplasm)
   carbon dioxide [periplasm] ⇌ carbon dioxide [cytosol]
   Genes: GAP

248. acetaldehyde reversible transport (periplasm)
   acetaldehyde [periplasm] ⇌ acetaldehyde [cytosol]
   Genes: GAP

249. formaldehyde transport via diffusion (periplasm)
   formaldehyde [periplasm] ⇌ formaldehyde [cytosol]
   Genes: GAP

250. Galactitol transport via PEP:Pyr PTS (periplasm)
   galactitol [periplasm] + phosphonatoenolpyruvate [cytosol] → galactitol 1-phosphate(2-) [cytosol] + pyruvate [cytosol]
   Genes: GAP

251. h2s transport (periplasm)
   hydrogen sulfide [cytosol] → hydrogen sulfide [periplasm]
   Genes: GAP

252. hydrogen transport diffusion (periplasm)
   dihydrogen [periplasm] ⇌ dihydrogen [cytosol]
   Genes: GAP

253. Methanol reversible transport via diffusion (periplasm)
   methanol [periplasm] ⇌ methanol [cytosol]
   Genes: GAP

254. ethanol reversible transport via diffusion (periplasm)
   ethanol [periplasm] ⇌ ethanol [cytosol]
   Genes: GAP

255. Dimethyl sulfoxide transport via diffusion (periplasm)
   dimethyl sulfoxide [periplasm] ⇌ dimethyl sulfoxide [cytosol]
   Genes: GAP

256. methylpshophonic acid abc transporter
   ATP(4-) [cytosol] + water [cytosol] + methylphosphonate(1-) [periplasm] → ADP(3-) [cytosol] + hydron [cytosol] + methylphosphonate(1-) [cytosol] + hydrogenphosphate [cytosol]
   Genes: GAP

257. L-valine transport via ABC system (periplasm)
   ATP(4-) [cytosol] + water [cytosol] + L-valine zwitterion [periplasm] → ADP(3-) [cytosol] + hydron [cytosol] + hydrogenphosphate [cytosol] + L-valine zwitterion [cytosol]
   Genes: PAGKAEPF_02970 and PAGKAEPF_02969 and PAGKAEPF_02973 and PAGKAEPF_02968 and PAGKAEPF_02967

258. L-valine transport out via proton antiport (periplasm)
   hydron [periplasm] + L-valine zwitterion [cytosol] → hydron [cytosol] + L-valine zwitterion [periplasm]
   Genes: (PAGKAEPF_02184 and PAGKAEPF_02183) or PAGKAEPF_03725

259. L-valine reversible transport via proton symport (periplasm)
   hydron [periplasm] + L-valine zwitterion [periplasm] → hydron [cytosol] + L-valine zwitterion [cytosol]
   Genes: PAGKAEPF_04360

260. L-alanine transport via ABC system (periplasm)
   L-alanine [periplasm] + ATP(4-) [cytosol] + water [cytosol] → ADP(3-) [cytosol] + L-alanine [cytosol] + hydron [cytosol] + hydrogenphosphate [cytosol]
   Genes: PAGKAEPF_02967 and PAGKAEPF_02969 and PAGKAEPF_02968 and PAGKAEPF_02973 and PAGKAEPF_02970

261. L-alanine export via facilited diffusion
   L-alanine [cytosol] → L-alanine [periplasm]
   Genes: PAGKAEPF_02172

262. L-alanine transport in via sodium symport (periplasm)
   L-alanine [periplasm] + sodium(1+) [periplasm] → L-alanine [cytosol] + sodium(1+) [cytosol]
   Genes: PAGKAEPF_03967

263. L-alanine transport in via proton symport (periplasm)
   L-alanine [periplasm] + hydron [periplasm] → L-alanine [cytosol] + hydron [cytosol]
   Genes: PAGKAEPF_03801 or PAGKAEPF_03714

264. L-cysteine uptake via ABC system (periplasm), EC 3.6.3.21
   ATP(4-) [cytosol] + L-cysteine zwitterion [periplasm] + water [cytosol] → ADP(3-) [cytosol] + L-cysteine zwitterion [cytosol] + hydron [cytosol] + hydrogenphosphate [cytosol]
   Genes: PAGKAEPF_01410 and PAGKAEPF_01412 and PAGKAEPF_01409

265. L-cysteine export via ABC system (cytoplasm to periplasm), EC 3.6.3.21
   ATP(4-) [cytosol] + L-cysteine zwitterion [cytosol] + water [cytosol] → ADP(3-) [cytosol] + L-cysteine zwitterion [periplasm] + hydron [cytosol] + hydrogenphosphate [cytosol]
   Genes: PAGKAEPF_00352 and PAGKAEPF_00351

266. L-cysteine export via facilitated transport
   L-cysteine zwitterion [cytosol] → L-cysteine zwitterion [periplasm]
   Genes: PAGKAEPF_02111 or PAGKAEPF_00993

267. L-leucine transport via ABC system (periplasm)
   ATP(4-) [cytosol] + water [cytosol] + L-leucine zwitterion [periplasm] → ADP(3-) [cytosol] + hydron [cytosol] + L-leucine zwitterion [cytosol] + hydrogenphosphate [cytosol]
   Genes: (PAGKAEPF_02968 and PAGKAEPF_02973 and PAGKAEPF_02970 and PAGKAEPF_02967 and PAGKAEPF_02969) or (PAGKAEPF_02971 and PAGKAEPF_02969 and PAGKAEPF_02968 and PAGKAEPF_02970 and PAGKAEPF_02967)

268. L-leucine transport out via proton antiport (periplasm)
   hydron [periplasm] + L-leucine zwitterion [cytosol] → hydron [cytosol] + L-leucine zwitterion [periplasm]
   Genes: PAGKAEPF_01275 or PAGKAEPF_03725

269. L-leucine reversible transport via proton symport (periplasm)
   hydron [periplasm] + L-leucine zwitterion [periplasm] → hydron [cytosol] + L-leucine zwitterion [cytosol]
   Genes: PAGKAEPF_04360

270. L-methionine transport via ABC system (periplasm)
   ATP(4-) [cytosol] + water [cytosol] + L-methionine [periplasm] → ADP(3-) [cytosol] + hydron [cytosol] + L-methionine [cytosol] + hydrogenphosphate [cytosol]
   Genes: PAGKAEPF_04155 and PAGKAEPF_04154 and PAGKAEPF_04156

271. L-methionine tranport out via proton antiport (periplasm)
   hydron [periplasm] + L-methionine [cytosol] → hydron [cytosol] + L-methionine [periplasm]
   Genes: PAGKAEPF_01275 or PAGKAEPF_03725

272. L-serine via sodium symport (periplasm)
   sodium(1+) [periplasm] + L-serine [periplasm] → sodium(1+) [cytosol] + L-serine [cytosol]
   Genes: PAGKAEPF_02609

273. L-serine export via facilitated transport
   L-serine [cytosol] → L-serine [periplasm]
   Genes: PAGKAEPF_00993

274. L-serine reversible transport via proton symport (periplasm)
   hydron [periplasm] + L-serine [periplasm] → hydron [cytosol] + L-serine [cytosol]
   Genes: PAGKAEPF_02295 or PAGKAEPF_02634

275. L-isoleucine transport via ABC system (periplasm)
   ATP(4-) [cytosol] + water [cytosol] + L-isoleucine zwitterion [periplasm] → ADP(3-) [cytosol] + hydron [cytosol] + L-isoleucine zwitterion [cytosol] + hydrogenphosphate [cytosol]
   Genes: PAGKAEPF_02969 and PAGKAEPF_02968 and PAGKAEPF_02973 and PAGKAEPF_02970 and PAGKAEPF_02967

276. L-isoleucine transport out via proton antiport (periplasm)
   hydron [periplasm] + L-isoleucine zwitterion [cytosol] → hydron [cytosol] + L-isoleucine zwitterion [periplasm]
   Genes: PAGKAEPF_03725

277. L-isoleucine reversible transport via proton symport (periplasm)
   hydron [periplasm] + L-isoleucine zwitterion [periplasm] → hydron [cytosol] + L-isoleucine zwitterion [cytosol]
   Genes: PAGKAEPF_04360

278. spermidine transport via ABC system (periplasm), EC 3.6.3.31
   ATP(4-) [cytosol] + water [cytosol] + spermidine(3+) [periplasm] → ADP(3-) [cytosol] + hydron [cytosol] + hydrogenphosphate [cytosol] + spermidine(3+) [cytosol]
   Genes: (PAGKAEPF_00630 and PAGKAEPF_00632 and PAGKAEPF_00631 and PAGKAEPF_00633) or (PAGKAEPF_00902 and PAGKAEPF_00901 and PAGKAEPF_00900 and PAGKAEPF_00899)

279. spermidine transport out via proton antiport (periplasm)
   hydron [periplasm] + spermidine(3+) [cytosol] → hydron [cytosol] + spermidine(3+) [periplasm]
   Genes: PAGKAEPF_01058 and PAGKAEPF_01057

280. Reduced glutathione via ABC system (periplasm)
   ATP(4-) [cytosol] + glutathionate(1-) [periplasm] + water [cytosol] → ADP(3-) [cytosol] + glutathionate(1-) [cytosol] + hydron [cytosol] + hydrogenphosphate [cytosol]
   Genes: PAGKAEPF_04761 and PAGKAEPF_04760 and PAGKAEPF_04759 and PAGKAEPF_04762

281. glutathione export via ABC system (cytoplasm to periplasm)
   ATP(4-) [cytosol] + glutathionate(1-) [cytosol] + water [cytosol] → ADP(3-) [cytosol] + glutathionate(1-) [periplasm] + hydron [cytosol] + hydrogenphosphate [cytosol]
   Genes: PAGKAEPF_00351 and PAGKAEPF_00352

282. glycine transport in via sodium symport (periplasm)
   glycine [periplasm] + sodium(1+) [periplasm] → glycine [cytosol] + sodium(1+) [cytosol]
   Genes: PAGKAEPF_03967

283. glycine transport via facillitated diffusion
   glycine [cytosol] ⇌ glycine [periplasm]
   Genes: PAGKAEPF_03477

284. glycine transport in via proton symport (periplasm)
   glycine [periplasm] + hydron [periplasm] → glycine [cytosol] + hydron [cytosol]
   Genes: PAGKAEPF_01278 or PAGKAEPF_03801

285. Fructoselysine transport via proton symport (periplasm)
   fructosyllysine(1+) [periplasm] + hydron [periplasm] → fructosyllysine(1+) [cytosol] + hydron [cytosol]
   Genes: PAGKAEPF_02887

286. psicoselysine transport via proton symport (periplasm)
   hydron [periplasm] + psicosyllysine(1+) [periplasm] → hydron [cytosol] + psicosyllysine(1+) [cytosol]
   Genes: PAGKAEPF_02887

287. beta-alanine transport in via proton symport (periplasm)
   beta-alanine [periplasm] + hydron [periplasm] → beta-alanine [cytosol] + hydron [cytosol]
   Genes: PAGKAEPF_03801

288. D-alanine transport in via proton symport (periplasm)
   D-alanine [periplasm] + hydron [periplasm] → D-alanine [cytosol] + hydron [cytosol]
   Genes: PAGKAEPF_03801

289. L-galactonate transport via proton symport (periplasm)
   L-galactonate [periplasm] + hydron [periplasm] → L-galactonate [cytosol] + hydron [cytosol]
   Genes: PAGKAEPF_03913

290. thymine transport out via proton antiport (periplasm)
   hydron [periplasm] + thymine [cytosol] → hydron [cytosol] + thymine [periplasm]

291. ethanolamine transport in via proton symport
   ethanolaminium(1+) [periplasm] + hydron [periplasm] → ethanolaminium(1+) [cytosol] + hydron [cytosol]

292. L-alanyl-L-glutamate transport in via proton symport (periplasm)
   L-alanyl-L-glutamate(1-) [periplasm] + hydron [periplasm] → L-alanyl-L-glutamate(1-) [cytosol] + hydron [cytosol]
   Genes: PAGKAEPF_01094 or PAGKAEPF_03038 or PAGKAEPF_03714 or PAGKAEPF_04638

293. L-alanyl-D-glutamate transport in via proton symport (periplasm)
   L-alanyl-D-glutamate(1-) [periplasm] + hydron [periplasm] → L-alanyl-D-glutamate(1-) [cytosol] + hydron [cytosol]
   Genes: PAGKAEPF_04638 or PAGKAEPF_01094 or PAGKAEPF_03038 or PAGKAEPF_03714

294. Biotin transport via proton symport (periplasm)
   biotinate [periplasm] + hydron [periplasm] → biotinate [cytosol] + hydron [cytosol]

295. D-tartrate transport via proton symport (3 H) (periplasm)
   3 hydron [periplasm] + D-tartrate(2-) [periplasm] → 3 hydron [cytosol] + D-tartrate(2-) [cytosol]
   Genes: PAGKAEPF_03706

296. quorum signal AI-2 exporter
   (2R,4S)-2-methyltetrahydrofuran-2,3,3,4-tetrol [cytosol] → (2R,4S)-2-methyltetrahydrofuran-2,3,3,4-tetrol [periplasm]
   Genes: PAGKAEPF_01059

297. autoinducer-2 ABC transporter
   ATP(4-) [cytosol] + water [cytosol] + (2R,4S)-2-methyltetrahydrofuran-2,3,3,4-tetrol [periplasm] → ADP(3-) [cytosol] + hydron [cytosol] + (2R,4S)-2-methyltetrahydrofuran-2,3,3,4-tetrol [cytosol] + hydrogenphosphate [cytosol]
   Genes: PAGKAEPF_00974 and PAGKAEPF_00971 and PAGKAEPF_00973 and PAGKAEPF_00972

298. cholate transport via proton antiport
   Cholate c [cytosol] + hydron [periplasm] → Cholate c [periplasm] + hydron [cytosol]
   Genes: PAGKAEPF_03905

299. 4-hydroxybenzoate transport out via antiporter
   4-hydroxybenzoate [cytosol] + hydron [periplasm] → 4-hydroxybenzoate [periplasm] + hydron [cytosol]
   Genes: PAGKAEPF_02756 and PAGKAEPF_02757

300. uric acid transporter
   hydron [periplasm] + 7H-purine-2,6,8-triol [periplasm] → hydron [cytosol] + 7H-purine-2,6,8-triol [cytosol]
   Genes: PAGKAEPF_02398

301. S-methylmethionine permease (periplasm)
   hydron [periplasm] + S-methyl-L-methionine [periplasm] → hydron [cytosol] + S-methyl-L-methionine [cytosol]
   Genes: GAP